Alanine and Aspartate Metabolism in an organism or community that the file does not name
Subsystem of SRR9219929.asm1 (Gibbons-Lab/2021_microbiome_course_data), a genome-scale metabolic model of an organism or community that the file does not name. It holds 8 reactions and 10 genes.
The model file names no subsystems; reactions are grouped by the subsystem or pathway that their identifiers have in BiGG, VMH, KEGG or MetaCyc, so a group may be only a fragment of its pathway.

1. Alanine racemase (ALAR), EC 5.1.1.1
   L-Alanine ⇌ D-Alanine  (cytosol)
   Genes: k141_118_80 or k141_91_24

2. L-alanine transaminase (ALATA_L), EC 2.6.1.2
   2-Oxoglutarate + L-Alanine ⇌ L-Glutamate + Pyruvate  (cytosol)
   Genes: k141_402_15

3. Aspartate transaminase (ASPTA), EC 2.6.1.1
   2-Oxoglutarate + L-Aspartate ⇌ L-Glutamate + Oxaloacetate  (cytosol)
   Genes: k141_402_15 or k141_47_32 or k141_97_90

4. L-asparaginase (ASNN), EC 3.5.1.1, 3.5.1.38, 3.5.5.4
   L-Asparagine + H2O → L-Aspartate + Ammonium  (cytosol)
   Genes: k141_118_74

5. Asparagine synthase (glutamine-hydrolysing) (ASNS1), EC 6.3.5.4
   L-Aspartate + ATP + L-Glutamine + H2O → AMP + L-Asparagine + L-Glutamate + H+ + Diphosphate  (cytosol)
   Genes: k141_118_74

6. Asparagine synthetase (ASNS2), EC 6.3.1.1, 6.3.5.4
   L-Aspartate + ATP + Ammonium → AMP + L-Asparagine + H+ + Diphosphate  (cytosol)
   Genes: k141_102_13

7. L-aspartate oxidase (ASPO1), EC 1.4.3.16, 1.4.3.2
   L-Aspartate + H2O + O2 → Hydrogen peroxide + Ammonium + Oxaloacetate  (cytosol)
   Genes: k141_310_7 or k141_42_25

8. L-aspartase (ASPT), EC 4.3.1.1
   L-Aspartate → Fumarate + Ammonium  (cytosol)
   Genes: k141_41_35

Genes: k141_118_80, k141_91_24, k141_402_15, k141_118_74, k141_102_13, k141_310_7, k141_42_25, k141_41_35, k141_47_32, k141_97_90